# Cardiolipin Biosynthesis CL(13:0/a-15:0/21:0/i-24:0) (SMP0196553)

Organism: Homo sapiens
Category: Metabolite Pathway / Metabolic

## Description
Cardiolipin (CL) is an important component of the inner mitochondrial membrane where it constitutes about 20% of the total lipid composition. It is essential for the optimal function of numerous enzymes that are involved in mitochondrial energy metabolism (Wikipedia). Cardiolipin biosynthesis occurs mainly in the mitochondria, but there also exists an alternative synthesis route for CDP-diacylglycerol that takes place in the endoplasmic reticulum. This second route may supplement this pathway. All membrane-localized enzymes are coloured dark green in the image. First, dihydroxyacetone phosphate (or glycerone phosphate) from glycolysis is used by the cytosolic enzyme glycerol-3-phosphate dehydrogenase [NAD(+)] to synthesize sn-glycerol 3-phosphate. Second, the mitochondrial outer membrane enzyme glycerol-3-phosphate acyltransferase esterifies an acyl-group to the sn-1 position of sn-glycerol 3-phosphate to form 1-acyl-sn-glycerol 3-phosphate (lysophosphatidic acid or LPA). Third, the enzyme 1-acyl-sn-glycerol-3-phosphate acyltransferase converts LPA into phosphatidic acid (PA or 1,2-diacyl-sn-glycerol 3-phosphate) by esterifying an acyl-group to the sn-2 position of the glycerol backbone. PA is then transferred to the inner mitochondrial membrane to continue cardiolipin synthesis. Fourth, magnesium-dependent phosphatidate cytidylyltransferase catalyzes the conversion of PA into CDP-diacylglycerol. Fifth, CDP-diacylglycerol--glycerol-3-phosphate 3-phosphatidyltransferase synthesizes phosphatidylglycerophosphate (PGP). Sixth, phosphatidylglycerophosphatase and protein-tyrosine phosphatase dephosphorylates PGP to form phosphatidylglycerol (PG). Last, cardiolipin synthase catalyzes the synthesis of cardiolipin by transferring a phosphatidyl group from a second CDP-diacylglycerol to PG. It requires a divalent metal cation cofactor.

## References
PMID 16678169, PMID 21173190, PMID 22409430, PMID 18238778, PMID 16460752, PMID 24549054, PMID 7772607, PMID 14702039, PMID 17974005